Propanoate metabolism in Mannheimia haemolytica M42548
Subsystem of KBase model GCF_000376645.1, a genome-scale metabolic model of Mannheimia haemolytica M42548. It holds 6 reactions and 7 genes.
The model file names no subsystems; reactions are grouped by the subsystem or pathway that their identifiers have in BiGG, VMH, KEGG or MetaCyc, so a group may be only a fragment of its pathway.

1. 2-Methyl-3-oxopropanoate:NAD+ oxidoreductase (CoA-propanoylating), EC 1.2.1.27
   NAD + CoA + 3-Oxo-2-methylpropanoate ⇌ NADH + CO2 + Propionyl-CoA  (cytosol)
   Genes: MHH_RS17640

2. propanoyl-CoA:formate C-propanoyltransferase, EC 2.3.1.-, 2.3.1.54
   CoA + 2-Oxobutyrate ⇌ Formate + Propionyl-CoA  (cytosol)
   Genes: MHH_RS20770 and MHH_RS19655

3. propanoyl-CoA:phosphate propanoyltransferase, EC 2.3.1.-, 2.3.1.222, 2.3.1.8
   Phosphate + Propionyl-CoA ⇌ CoA + Propionyl phosphate  (cytosol)
   Genes: MHH_RS23755

4. ATP:propanoate phosphotransferase, EC 2.7.2.1, 2.7.2.15
   ATP + Propionate ⇌ ADP + Propionyl phosphate  (cytosol)
   Genes: MHH_RS23750

5. glycerone-phosphate phosphate-lyase (methylglyoxal-forming), EC 4.2.3.3
   Glycerone-phosphate → Phosphate + 2-Oxopropanal  (cytosol)
   Genes: MHH_RS18340

6. Propane-1,2-diol:NAD+ oxidoreductase, EC 1.1.1.77
   NAD + 1,2-Propanediol ⇌ NADH + H+ + L-Lactaldehyde  (cytosol)
   Genes: MHH_RS16860